model (LewisLabUCSD/iCHO3K): GLYOXYLATE AND DICARBOXYLATE METABOLISM
Organism: an organism or community that the file does not name
12 reactions and 22 genes.

reaction | equation | compartment | EC | gene rule | PMID
Glycolate oxidase, peroxisome | O2 + Glycolate; 2-Hydroxyethanoat -> Glyoxylate; oxoethanoate + Hydrogen peroxide | peroxisome | 1.1.3.15 | 100771827 | -
glyoxylate oxidase, peroxisomal | H2O + Glyoxylate; oxoethanoate + O2 -> H+ + Hydrogen peroxide + oxalate(2-) | peroxisome | 1.2.3.5 | 100771827 | -
Glycolate dehydrogenase (NADP) | H+ + NADPH(-4) + Glyoxylate; oxoethanoate -> NADP(-3) + Glycolate; 2-Hydroxyethanoat | cytosol | 1.1.1.79 | 100752744 | -
Hydroxypyruvate reductase (NADPH) | H+ + NADPH(-4) + 3-hydroxypyruvate -> NADP(-3) + D-glycerate | cytosol | 1.1.1, 1.1.1.79, 1.1.1.81 | 100752744 | -
glycerate kinase | ATP(4-) + D-glycerate -> H+ + ADP(3-) + D-Glycerate 2-phosphate | cytosol | 2.7.1.165, 2.7.1.31 | 100766079 | -
ketohexokinase (D-xylulose) | ATP(4-) + D-xylulose -> H+ + ADP(3-) + D-Xylulose 1-phosphate | cytosol | - | 100763359 | -
D-Fructose 1-phosphate D-glyceraldehyde-3-phosphate-lyase | D-Xylulose 1-phosphate <-> Dihydroxyacetone phosphate + glycolaldehyde | cytosol | 4.1.2.19 | (100771717) or (100755179) or (100760749) | -
Glycolaldehyde dehydrogenase | NAD(1-) + H2O + glycolaldehyde -> 2 H+ + NADH(2-) + Glycolate; 2-Hydroxyethanoat | cytosol | 1.2.1.21 | (100768227) or (100755596) or (100761706) or (100768654) or (100757658) or (100757371) or (100768367) or (100756509) or (100758951) or (100763332) or (100772304) or (100756470) or (100751303) | -
hydroxypyruvate reductase (NADH) | H+ + NADH(2-) + 3-hydroxypyruvate -> NAD(1-) + (S)-Glycerate | cytosol | - | - | -
glyoxylate oxidase | NAD(1-) + H2O + Glyoxylate; oxoethanoate -> 2 H+ + NADH(2-) + oxalate(2-) | cytosol | - | (100689064) or (100770347) | -
hydroxypyruvate reductase (NADH) | H+ + NADH(2-) + 3-hydroxypyruvate -> NAD(1-) + D-glycerate | cytosol | 1.1.1.26, 1.1.1.29, 1.1.1.81 | (100752744) or (100770347) or (100689064) | -
hydroxypyruvate decarboxylase | H+ + 3-hydroxypyruvate -> CO2 + glycolaldehyde | cytosol | 4.1.1.40 | - | -